One subsystem of KBase model GCF_000153485.2, a genome-scale metabolic model of Psychroflexus torquis ATCC 700755: 3 reactions and 3 genes.
The model file names no subsystems; reactions are grouped by the subsystem or pathway that their identifiers have in BiGG, VMH, KEGG or MetaCyc, so a group may be only a fragment of its pathway.

- ATP + D-fructose-6-phosphate <-> ADP + H+ + D-fructose-1,6-bisphosphate in the cytosol. ATP:D-fructose-6-phosphate 1-phosphotransferase (EC 2.7.1.11), encoded by P700755_RS16005.
- H2O + D-fructose-1,6-bisphosphate -> Phosphate + D-fructose-6-phosphate in the cytosol. D-Fructose-1,6-bisphosphate 1-phosphohydrolase (EC 3.1.3.11), encoded by P700755_RS11300.
- D-fructose-1,6-bisphosphate <-> Glycerone-phosphate + Glyceraldehyde3-phosphate in the cytosol. D-fructose-1,6-bisphosphate D-glyceraldehyde-3-phosphate-lyase (glycerone-phosphate-forming) (EC 4.1.2.13), encoded by P700755_RS00395.

Subsystem: Methane metabolism